AGORA2 Escherichia coli H494: Exchange/demand reaction
Organism: Escherichia coli H494
580 reactions and 118 genes.

reaction | equation | compartment | EC | gene rule | PMID
Demand for ATP, Cytosolic | ATP + H2O => ADP + H+ + phosphate | cytosol | - | - | -
DNA replication | => DNA replication | cytosol | - | ESQG_RS03735 and (WP_001141534.1 or WP_000918827.1 or ESQG_RS09280 or WP_000783663.1) and ESQG_RS09485 and unknown gene and (ESQG_RS03725 or WP_000072067.1) and ESQG_RS22950 and ESQG_RS18000 and (ESQG_RS15250 or ESQG_RS0125655 or ESQG_RS02585 or ESQG_RS0125675 or ESQG_RS01665 or WP_000290840.1) and ESQG_RS00540 and unknown gene and ESQG_RS06800 and unknown gene and (ESQG_RS03740 or WP_000059111.1) and ESQG_RS01140 and (WP_001281249.1 or ESQG_RS21995) and unknown gene and ESQG_RS13330 and unknown gene and ESQG_RS09450 and ESQG_RS07600 and (ESQG_RS14065 or WP_001326307.1) and unknown genes | -
Protein biosynthesis | => Protein biosynthesis | cytosol | - | ESQG_RS00280 and ESQG_RS02355 and ESQG_RS16250 and ESQG_RS06460 and ESQG_RS08465 and ESQG_RS19030 and unknown gene and ESQG_RS16510 and ESQG_RS23460 and ESQG_RS21415 and ESQG_RS00290 and (WP_000004432.1 or ESQG_RS06495) and ESQG_RS06285 and ESQG_RS20245 and unknown gene and ESQG_RS03745 and ESQG_RS07345 and ESQG_RS12470 and ESQG_RS19410 and (ESQG_RS00535 or ESQG_RS18745) and ESQG_RS06790 and ESQG_RS17215 and unknown gene and ESQG_RS02000 and ESQG_RS05180 and ESQG_RS06405 and ESQG_RS05185 and ESQG_RS16235 and ESQG_RS06345 and ESQG_RS06335 and ESQG_RS19425 and ESQG_RS06410 and unknown gene and ESQG_RS06450 and ESQG_RS06415 and ESQG_RS06290 and ESQG_RS17925 and ESQG_RS06440 and (ESQG_RS10240 or ESQG_RS15580) and ESQG_RS06370 and ESQG_RS06350 and ESQG_RS19420 and ESQG_RS06445 and ESQG_RS08665 and ESQG_RS22905 and ESQG_RS06380 and ESQG_RS06385 and ESQG_RS06390 and ESQG_RS06360 and (ESQG_RS18740 or ESQG_RS06435) and ESQG_RS06330 and ESQG_RS19415 and ESQG_RS03400 and ESQG_RS08660 and ESQG_RS06355 and ESQG_RS06340 and ESQG_RS09285 and ESQG_RS08470 and ESQG_RS06420 and ESQG_RS06425 and ESQG_RS06395 and ESQG_RS00285 and ESQG_RS02340 and ESQG_RS06365 and ESQG_RS19405 and ESQG_RS17225 and ESQG_RS06100 and ESQG_RS06400 and ESQG_RS03405 and ESQG_RS12065 and ESQG_RS20295 and ESQG_RS18020 and ESQG_RS13280 and ESQG_RS06325 and ESQG_RS06375 and ESQG_RS16245 and ESQG_RS08765 | -
RNA transcription | => RNA transcription | cytosol | - | (WP_000437371.1 or ESQG_RS09275) and ESQG_RS00275 and ESQG_RS02350 and ESQG_RS09330 and ESQG_RS22425 and ESQG_RS06455 and (WP_001031057.1 or ESQG_RS08745) and (WP_000239730.1 or ESQG_RS03750) and ESQG_RS00270 and unknown genes and ESQG_RS23735 | -
Boundary reactions, cytosol, leaves the system: 4-Hydroxy-benzyl alcohol; 5-deoxyribose; 5-Methylthio-D-ribose; S-Adenosyl-4-methylthio-2-oxobutanoate; glycolaldehyde; Hydroquinone; Sodium; Biotin; 5-Deoxyadenosine; glycine betaine; KDO(2)-lipid IV(A) with laurate; [ThiS protein].
Boundary reactions, cytosol, both ways: 4,5-dihydroxy-2,3-pentanedione; Produced biomass; 5,6-Dimethylbenzimidazole; Sulfur; Thiocarboxy-[ThiS protein].
Boundary reactions, extracellular space, both ways: 1,5-Diaminopentane; 1-hydroxy S-ibuprofen; 1-hydroxy S-ibuprofen-glucuronide; 1-OH-midazolam-glucuronide; 1-OH-midazolam; 2-Dehydro-3-deoxy-D-gluconate; 2-Demethylmenaquinone 8; 2-hydroxy-atorvastatin-acid / ortho-hydroxy-atorvastatin acid; 2-hydroxy-atorvastatin-acyl-glucuronide; 2-hydroxy-atorvastatin-lactone / ortho-hydroxy-atorvastatin lactone; 2-hydroxy-atorvastatin-lactone-glucuronide; 2-hydroxy-S-ibuprofen; 2-hydroxy S-ibuprofen-glucuronide; 2-Hydroxyphenylacetate; 2-Oxobutanoate; 2-Hydroxycarbamazepine; 2-Hydroxy Carbamazepine Glucuronide; 2-Hydroxymetronidazole; 2-Hydroxymetronidazole Glucuronide; (3,4-dihydroxyphenyl)acetate; L-dopa; 3-hydroxy S-ibuprofen; 3-hydroxy S-ibuprofen-glucuronide; 3-Hydroxyphenylacetate; 3-methoxy-acetaminophen; 3-Hydroxycarbamazepine; 3-Hydroxy Carbamazepine Glucuronide; 3-Hydroxydesloratadine; 3-Hydroxydesloratadine Glucuronide; 3-Hydroxy N-Desethylamiodarone (3-Hydroxy_MDEA) (M8); 3-Hydroxy N-Desethylamiodarone Glucuronide (3-Hydroxy_MDEA_Glc) (M15); 3-Hydroxymorphinan; 3-Hydroxymorphinan O-Glucuronide; 4-Aminobutanoate; 4-Aminobenzoate; 4-Dehydroxytempol; 4-Dehydroxytempol 1-O-Glucuronide; 4-OH-midazolam-glucuronide; (4-hydroxyphenyl)acetaldehyde; 4-Hydroxydiclofenac; 4-Hydroxydiclofenac Glucuronide; 4-Hydroxybenzyl Ketoprofen; 4-Hydroxybenzyl Ketoprofen Glucuronide; 4-Hydroxy Levamisole (M1); 4-Hydroxy Levamisole Glucuronide; 4-Hydroxymethamphetamine; 4-Hydroxymethamphetamine Glucuronide; 4-Hydroxypropanolol; 4-Hydroxypropranolol Glucuronide; 4-Hydroxytriazolam; 4-Hydroxy Triazolam Glucuronide; 4-Hydroxyvoriconazole; 4-Hydroxyvoriconazole Glucuronide; 4-OH-midazolam; 5-Fluorouracil; 5-Methyltetrahydrofolate; 5-Hydroxy-Sulfapyridine; 5-Hydroxy-Sulfapyridine-O-Glucuronide; 5-hydroxy-fluvastatin; 5-hydroxy-fluvastatin-glucuronide; 6-beta-OH-gliclazide; 6-beta-OH-gliclazide-glucuronide; 6-hydroxy-fluvastatin; 6-hydroxy-fluvastatin-glucuronide; 7-Aminoclonazepam; 7-beta-OH-gliclazide; 7-beta-OH-gliclazide-glucuronide; 7-Dehydrochenodeoxycholate; 3alpha,12alpha-Dihydroxy-7-oxo-5beta-cholanate; 7-hydroxy-Efavirenz; 7-hydroxy-Efavirenz Glucuronide; 8,14-Dihydroxyefavirenz; 8,14-Dihydroxyefavirenz Glucuronide; 8-hydroxy-Efavirenz; 8-hydroxy-Efavirenz Glucuronide; chenodeoxycholate; L-cysteate(1-); N-Hydroxylated Phenacetin; N-Hydroxylated Phenacetin Glucuronide; R-6-Hydroxywarfarin; R-6-Hydroxywarfarin Glucuronate; R-7-Hydroxywarfarin; R-7-Hydroxy Warfarin Glucuronate; R-8-Hydroxywarfarin; R-8-Hydroxywarfarin Glucuronate; S-4-Hydroxywarfarin; S-4-Hydroxywarfarin Glucuronate; S-6-Hydroxywarfarin; S-6-Hydroxywarfarin Glucuronate; Acetate; Acetyl 4-Aminobenzoylglycine; Acetyl 4-Aminobenzoylglycine Glucuronide; Acetaldehyde; N-acetyl-D-glucosamine; acetaminophen/ paracetamol; Acetaminophen Glucuronide; Acetaminophen glucuronide; Adenosine; Adenosylcobalamin; 2-Oxoglutarate; D-alanine; L-alanine; L-alanyl-L-aspartate; L-alanyl-L-glutamine; L-alanyl-L-glutamate; L-alanylglycine; L-alanyl-L-histidine; L-alanyl-L-leucine; L-alanyl-L-threonine; Allantoin; 4-Hydroxyalprazolam; 4-Hydroxyalprazolam Glucuronide; Alpha-Hydroxyalprazolam; Alpha-Hydroxyalprazolam Glucuronide; Desmethylalfentanil (AM14); Desmethylalfentanil Glucuronide (AM14 Glucuronide); AM1c (cyclosporine); AM1c-glucuronide (cyclosporine); N-(4-Hydroxyphenyl)Propanamide (AM5); N-(4-Hydroxyphenyl)Propanamide Glucuronide (AM5 Glucuronide); Desmethylnoralfentanil (AM6); Desmethylnoralfentanil Glucuronide (AM6 Glucuronide); Amiodarone; Carboxylamiodarone (M12); Carboxylamiodarone Glucuronide (M19); Amiodarone Glucuronide (M16); 4-Aminobenzoylglycine; 4-Aminobenzoylglycine Glucuronide; Oxidation Product Of M3 M6; Amantadine M6 Glucuronide; 7-Amino Nitrozepam; L-arabinose; Arbutin; L-arginine; L-asparagine; arsenite; arsenate; L-aspartate; atorvastatin-acid; atorvastatin-acyl-glucuronide / G2; atorvastatin-ether-glucuronide -G1; atorvastatin-lactone; atorvastatin-lactone-ether-glucuronide / G3; (R)-3-hydroxybutyrate; (Bis-(P-Hydroxyphenyl)-Pyridyl-2-Methane; Bis-(P-Hydroxy-Phenyl)-Pyridyl-2-Methane Glucuronide; BILR 355; BILR M10; BILR M12; BILR M14.
Boundary reactions, extracellular space, both ways: BILR M15; BILR M16; BILR M7; Bosentan; Bosentan Glucuronide; Biotin; butanesulfonate; benzoate; Benzoic Acid Glucuronide; Benzamide; calcium(2+); S-carboxy ibuprofen; S-carboxy ibuprofen glucuronide; Cob(I)alamin; Cob(II)alamin; Carbamazepine; Carbamazepine Glucuronide; Cadmium; CD6168; CD6168 Glucuronide; cellobiose; L-cysteinylglycine; Chloramphenicol; Chloramphenicol 3-Glucuronide; Choline; Cholate; Citrate; Chloride; Celecoxib; Carboxycelecoxib; Carboxycelecoxib Glucuronide; Celecoxib Glucuronide; Clopidogrel Carboxylic Acid; Clopidogrel Acyl-Beta-D-Glucuronide; Carbon dioxide; Co2+; L-Carnitine; cerivastatin-M1; cerivastatin-M23; cytosine; crotonobetaine; Cu2+; cerivastatin-M1-glucuronide; cerivastatin-M23-glucuronide; Cyanate; Cytidine; Clonazepam; Deaminated Amiodarone (M5); Deaminated Amiodarone Glucuronide (M14); 2-deoxyadenosine; Diclofenac; Diclofenac Acyl Glucuronide; deoxycholic acid; Deoxycytidine; Di-N-Desethylamiodarone (DDEA); Di-N-Desethylamiodarone Glucuronide Conjugate (DDEA_Glc); Desmethylastemizole; Desmethylastemozole Glucuronide; Gemcitabine; 2,2-Difluorodeoxyuridine; glycochenodeoxycholate; Deoxyguanosine; 5,6-Dihydro-5-fluorouracil; 2,3-dihydroxicinnamic acid; 3-(2,3-Dihydroxyphenyl)propanoate; Digoxin; Digoxin 16-Glucuronide; Deoxyinosine; Deleobuvir; Deleobuvir Glucuronide; Dimethylamine; Dimethyl sulfide; Dimethyl sulfoxide; 5-O-Desmethyl Donepezil; 6-O-Desmethyldonepezil; Donepezil Metabolite M11; Donepezil Metabolite M12; Donepezil Metabolite M13; Donepezil Metabolite M14; Donepezil Metabolite M9; Etravarine Dihydroxylated (M4, M5, M6); Etravarine Dihydroxylated Glucuronide; Dihydroxyvoriconazole; Dihydroxyvoriconazole Glucuronide; Dopamine; 2-deoxy-D-ribose; Deoxyuridine; Dextrorphan; Dextrorphan O-Glucuronide; Efavirenz; Efavirenz Glucuronide; Eltrombopag; Eltrombopag Glucuronide (M2); Eltrombopag M3 (Glucuronide Conjugate); Eltrombopag M4 (Glucuronide Conjugate); Estradiol c; 17beta-estradiol 3-glucosiduronic acid; Estriol c; 16-Glucuronide-estriol; Estrone cytosol; estrone 3-glucosiduronic acid; Ethanolamine; ethanesulfonate; Ethanol; Ezetimibe; Ezetimibe Glucuronide; formaldehyde; 5-Fluorocytosine; Fe2+; Fe3+; Ferrichrome; Folate; Formate; D-Fructose; D-Fructuronate; L-Fucose 1-phosphate; Fumarate; fluvastatin; fluvstatin-glucuronide; des-isopropyl-dihydro-fluvastatin-tetranor; des-isopropyl-dihydro-fluvastatin-tetranor-glucuronide; D-Glucose 6-phosphate; D-Galactose; D-Galactarate; D-Galactonate; galactitol; D-Galacturonate; D-Glucosamine; gamma-butyrobetaine; glycocholate; glucuronide-conjugate of 3-methoxy-acetaminophen; D-glucose; D-gluconate; D-glucarate(2-); D-glucuronate; L-glutamine; Galantamine; Galantamine Glucuronide; L-glutamate; Glycine; Glycyl-L-asparagine; Glycyl-L-aspartate; glycine betaine; Glycerol; Glycerol 3-phosphate; Gly-Cys; Glycyl-L-glutamine; Glycyl-L-glutamate; Glycylleucine; Glycyl-L-methionine.
Boundary reactions, extracellular space, both ways: Glycylphenylalanine; Glycylproline; Glycyl-L-tyrosine; Gemfibrozil; Gemfibrozil 1-O-Beta-Glucuronide; Gemfibrozil M1 (4-Ring Hydroxylated Metabolite); Gemfibrozil M2 (Benzyl Alcohol Metabolite); Gemfibrozil M3 (Benzoic Acid Metabolite); M3 Glucuronide; M2 Glucuronide; M1 Glucuronide; Guanosine; glucuronide-thiomethyl-acetaminophen conjugate; proton; Hydrogen; Water; Hexadecanoate (n-C16:0); hexanesulfonate; Hg2+; L-histidine; Hesperetin; Hesperetin 3,7-Diglucuronide; Hesperetin 3-O-Glucuronide (Aglycone Of Hesperidin); Hesperetin 3-O-Sulfate; Hesperetin 3-O-Glucuronide 7-Sulfate; Hesperetin 7-O-Glucuronide (Aglycone Of Hesperidin); Hesperetin 7-O-Sulfate; Hesperetin 7-O-Glucuronide 3-Sulfate; Hypoxanthine; ibuprofen-S; ibuprofen acyl glucuronide; L-Idonate; L-isoleucine; Indomethacin; Indomethacin Glucuronide; indole-3-acetate; Indole; Inosine; Indinavir; Indanyl Glucuronide M1; Isethionic acid; Isosorbide 5-Mononitrate; Isosorbide 5-Mononitrate 2-Beta-D-Glucuronide; potassium; Ketoprofen (2-(3-Benzoylphenyl)Propionic Acid); Ketoprofen Glucuronide; D-lactate; L-lactate; Lactulose; Lactose; L-leucine; Losartan-E3174/ losartan-M6; Losartan; Losartan-N1-glucuronide; Losartan-M4 (glucuronide derivative); Losartan-N2-glucuronide / Losartan-M7; L-lysine; L-malate; Maltose; Maltohexaose; maltotriose; D-Mannose; D-Mannose 6-phosphate; mannotriose (beta-1,4); Midazolam; Midazolam Glucuronide; Midazolam-Glucuronide; Melibiose; methanol; D-Methionine; L-methionine; L-methionyl-L-alanine; L-methionine-R-sulfoxide; L-Methionine Sulfoxide; magnesium; Misonidazole; Misonidazole Glucuronide; Mn2+; D-Mannitol; 3-(n-Morpholino)Propanesulfonic Acid; Menaquinone 7; Menaquinone 8; Morphine; Morphine 3-Glucuronide; Morphine 6-Glucuronide; methanesulfonate; Metronidazole; Metronidazole Beta-D-Glucuronide; Sodium; Nicotinate; Nicotinamide; Nitrosochloramphenicol; Ammonium; NMN; Nitrite; Nitrate; Nisoldipine (M5); Nisoldipine (M5) Glucuronide; Norverapamil; Norverapamil Glucuronide; Nitrazepam, Benzalin, Neozepam; O2; octadecanoate (n-C18:0); O-Desmethylepigalantamine; O-Desmethylepigalantamine Glucuronide; O-Desmethylgalantamine; O-Desmethylgalantamine Glucuronide; Etravarine Monohydroxylated (M1, M2, M3); Etravarine Monohydroxylated Glucuronide (M7); P-Hydroxyphenobarbital; Phenobarbital O-Glucuronide; Ornithine; oxalate(2-); phenylacetate; Lead; p-Cresol; L-phenylalanine; Protoheme; p-hydroxyphenylpropionic acid; 3-(3-Hydroxyphenyl)Propionate Glucuronide; Phenacetin Glucuronide; hydrogenphosphate; Pimelate; (R)-Pantothenate; Propionate; Diphosphate; Phenylpropanoate; L-proline; Probenecid; Probenecid Acyl Beta-D-Glucuronide; Prontosil; Prontosil Glucuronide; Propranolol; Propranolol Glucuronide; Paroxetine Mi; Paroxetine Mii; Paroxetine Mii Glucuronide; Paroxetine Mi Glucuronide; Putrescine; pitavastatin; pitavastatin-glucuronide; pravastatin; pravastatin glucuronide; Pyridoxamine; Pyridoxal; Pyridoxine; R406; Lactam N-Glucuronide Of R406; R529; Glucuronide R529.
Boundary reactions, extracellular space, both ways: R788 (Fostamatinib); Regorafenib; regorafenib-N-ß-glucuronide; Repaglinide; Repaglinide Acyl-Beta-D-Glucuronide; D-ribose; Riboflavin; L-Rhamnose; SKF 104557 (N-Despropyl Ropinirole); SKF 104557 Carbamyl Glucuronide; SKF 96990; SKF 96990 Glucuronide; Hydroxy Ropinirole; SKF 89124 Glucuronide; rosuvastatin; rosuvastatin-glucuronide; Salicin; Sb-611855 (Intermediate Of M3); Sb_Y (Intermediate Of M4); D-glucitol; SCH 488128; SCH 57871; SCH 57871 Glucuronide; selenate; selenite; D-serine; L-serine; Nw 1689 (N-Dealkylated Safinamide); Nw 1689 Acyl Glucuronide; Sulfathiazole; Sulfathiazole Glucuronide; Siroheme; simvastatin-acyl-glucuronide; 2-Sulfamoylacetylphenol; 2-Sulfamoylacetylphenol Glucuronide; simvastatin dihydroxy acid form; SN-38; SN38 glucuronide; sulfate; Spermidine; Sulfinpyrazone; Sulfinpyrazone Glucuronide; Sulfinpyrazone Sulfone; Sulfinpyrazone Sulfone Glucuronide; Sitagliptin; Sitagliptin M3 (Ether Glucuronide Conjugate Of A Hydroxylated Derivative); Sitagliptin M4 (N-Carbomyl Glucuronide Conjugate); Stachyose; Succinate; Sucrose; sulfoacetate; D-Tagaturonate; N-(2-Methyl-3-Chlorophenyl)-Anthranilic Acid; Taurine; taurocholate; taurochenodeoxycholate; Taurodeoxycholic acid; Troglitazone; Troglitazone Glucuronide; 5,6,7,8-Tetrahydrofolate; Thiamin; L-threonine; thiomethyl-sulphoxide-conjugate-acetaminophen; Thymidine; Tolfenamic Acid; Tolfenamic Acid 1A; Tolfenamic Acid 1B; Tolfenamic Acid 1X; Tolfenamic Acid 2; Tolfenamic Acid 2A; Tolfenamic Acid 3; Tolfenamic Acid 4; N-(2-Hydroxymethyl-3-Chlorophenyl)-Anthranilic Acid; N-(2-Hydroxymethyl-3-Chloro-4-Hydroxyphenyl)-Anthranilic Acid; N-(2-Formyl-3-Chlorophenyl) Anthranilic Acid; N-(2-Methyl-3- Chloro-4-Hydroxyphenyl)-Anthranilic Acid; Tolfenamic Acid M4A; N-(2-Methyl-3-Chloro-5-Hydroxyphenyl)-Anthranilic Acid; Tolfenamic Acid M5A; Tolfenamic Acid M5B; N-(2-Carboxy-3-Chlorophenyl)-Anthranilic Acid; N-(2-Methyl-3-Chloro-4-Metoxyphenyl)-Anthranilic Acid; Telmisartan; Telmisartan Glucuronide; trimethylamine; thiomethyl-conjugate-acetaminophen; Trimethylamine N-oxide; Tolcapone; Tolcapone N-Acetyl Amino Metabolite; Tolcapone N-Acetyl Amino Glucuronide; Tolcapone Amine Derivative; Tolcapone Amine Glucuronide; Tolcapone 3-Beta-D-Glucuronide; Tempol 1-O-Glucuronide And 4-O-Glucoside; Tempol 4-O-Glucoside; Tempol 4-O-Glucuronide; Tempol Hydroxylamine; Trehalose; L-tryptophan; thiomethyl-sulphoxide-acetaminophen-glucuronide; thiosulfate(2-); tetradecanoate (n-C14:0); L-tyrosine; uracil; Uridine; L-valine; Xanthine; aldehydo-D-xylose; Zinc.

Genes: ESQG_RS03735, WP_001141534.1, WP_000918827.1, ESQG_RS09280, WP_000783663.1, ESQG_RS09485, ESQG_RS03725, WP_000072067.1, ESQG_RS22950, ESQG_RS18000, ESQG_RS15250, ESQG_RS0125655, ESQG_RS02585, ESQG_RS0125675, ESQG_RS01665, WP_000290840.1, ESQG_RS00540, ESQG_RS06800, ESQG_RS03740, WP_000059111.1, ESQG_RS01140, WP_001281249.1, ESQG_RS21995, ESQG_RS13330, ESQG_RS09450, ESQG_RS07600, ESQG_RS14065, WP_001326307.1, ESQG_RS00280, ESQG_RS02355, ESQG_RS16250, ESQG_RS06460, ESQG_RS08465, ESQG_RS19030, ESQG_RS16510, ESQG_RS23460, ESQG_RS21415, ESQG_RS00290, WP_000004432.1, ESQG_RS06495, ESQG_RS06285, ESQG_RS20245, ESQG_RS03745, ESQG_RS07345, ESQG_RS12470, ESQG_RS19410, ESQG_RS00535, ESQG_RS18745, ESQG_RS06790, ESQG_RS17215, ESQG_RS02000, ESQG_RS05180, ESQG_RS06405, ESQG_RS05185, ESQG_RS16235, ESQG_RS06345, ESQG_RS06335, ESQG_RS19425, ESQG_RS06410, ESQG_RS06450, ESQG_RS06415, ESQG_RS06290, ESQG_RS17925, ESQG_RS06440, ESQG_RS10240, ESQG_RS15580, ESQG_RS06370, ESQG_RS06350, ESQG_RS19420, ESQG_RS06445, ESQG_RS08665, ESQG_RS22905, ESQG_RS06380, ESQG_RS06385, ESQG_RS06390, ESQG_RS06360, ESQG_RS18740, ESQG_RS06435, ESQG_RS06330, ESQG_RS19415, ESQG_RS03400, ESQG_RS08660, ESQG_RS06355, ESQG_RS06340, ESQG_RS09285, ESQG_RS08470, ESQG_RS06420, ESQG_RS06425, ESQG_RS06395, ESQG_RS00285, ESQG_RS02340, ESQG_RS06365, ESQG_RS19405, ESQG_RS17225, ESQG_RS06100, ESQG_RS06400, ESQG_RS03405, ESQG_RS12065, ESQG_RS20295, ESQG_RS18020, ESQG_RS13280, ESQG_RS06325, ESQG_RS06375, ESQG_RS16245, ESQG_RS08765, WP_000437371.1, ESQG_RS09275, ESQG_RS00275, ESQG_RS02350, ESQG_RS09330, ESQG_RS22425, ESQG_RS06455, WP_001031057.1, ESQG_RS08745, WP_000239730.1, ESQG_RS03750, ESQG_RS00270, ESQG_RS23735